Exchange and demand reactions in Hoylesella enoeca
Subsystem of 76123.5 (emmamglass/PATHGENN), a genome-scale metabolic model of Hoylesella enoeca. It holds 45 reactions.

Boundary reactions, cytosol, both ways: Sulfite; N2; Oxaloacetate; Phosphatidylglycerophosphate ditetradecanoyl; Phosphatidylglycerophosphate dioctadecanoyl; Homospermidine; Saccharopine.

Boundary reactions, extracellular, both ways: L-Threonine; Mn2+; L-Tryptophan; BIOT; K+; L-Methionine; Na+; L-Alanine; H2O; Co2+; Mg; L-Arginine; L-Leucine; Folate; Fe2+; PAN; Riboflavin; L-Isoleucine; L-Tyrosine; Nicotinamide; L-Histidine; L-Proline; Phosphate; L-Lysine; Ca2+; L-Valine; L-Cysteine; Pyridoxol; Cl-; L-Glutamate; L-Asparagine; L-Aspartate; L-Glutamine; Glycine; L-Phenylalanine; L-Serine; D-Glucose.

Boundary reactions, cytosol, leaves the system: Biomass.